One subsystem of Path2Models BMID000000142161, a genome-scale metabolic model of Enterobacter cloacae subsp. cloacae NCTC 9394: 12 reactions and 9 genes.
The model assigns no subsystems; reactions are grouped by the KEGG pathway of their KEGG reaction, so a group may be only a fragment of its pathway. Arrows are two-way because the pipeline did not curate directions.

1. ATP:FMN adenylyltransferase, EC 2.7.7.2
   H(+) + ATP + flavin mononucleotide <=> diphosphate(3-) + FAD  (intracellular)
   Genes: ENC_45420

2. GTP 7,8-8,9-dihydrolase (diphosphate-forming), EC 3.5.4.25
   3 H2O + GTP <=> 2 H(+) + diphosphate(3-) + formate + 2,5-diamino-4-hydroxy-6-(5-phosphonatoribosylamino)pyrimidine(3-)  (intracellular)
   Genes: ENC_08380

3. 2,5-Diamino-6-hydroxy-4-(5-phosphoribosylamino)-pyrimidine 2-aminohydrolase, EC 3.5.4.26
   H(+) + H2O + 2,5-diamino-4-hydroxy-6-(5-phosphonatoribosylamino)pyrimidine(3-) <=> NH4(+) + 5-amino-6-(5-phospho-D-ribosylamino)uracil  (intracellular)
   Genes: ENC_23450

4. 5-amino-6-(5-phosphoribitylamino)uracil:NADP+ 1'-oxidoreductase, EC 1.1.1.193
   H(+) + 5-amino-6-(5-phospho-D-ribosylamino)uracil + NADPH <=> 5-amino-6-(5-phospho-D-ribitylamino)uracil + NADP(+)  (intracellular)
   Genes: ENC_23450

5. FMNH2:NADP+ oxidoreductase, EC 1.5.1.-, 1.5.1.29, 1.5.1.38, 1.5.1.39
   2 H(+) + flavin mononucleotide + NADPH <=> FMNH2 + NADP(+)  (intracellular)
   Genes: ENC_16860 or ENC_01690

6. FMNH2:NAD+ oxidoreductase, EC 1.5.1.-, 1.5.1.29, 1.5.1.39, 1.5.1.41, 1.5.1.42
   2 H(+) + NADH(2-) + flavin mononucleotide <=> FMNH2 + NAD(+)  (intracellular)
   Genes: ENC_01690 or ENC_16860

7. D-ribulose 5-phosphate formate-lyase (L-3,4-dihydroxybutan-2-one 4-phosphate-forming), EC 4.1.99.12
   H(+) + 1-deoxy-L-glycero-tetrulose 4-phosphate + formate <=> D-ribulose 5-phosphate(2-)  (intracellular)
   Genes: ENC_32880

8. riboflavin-5-phosphate phosphohydrolase (acid optimum), EC 3.1.3.-, 3.1.3.2
   H2O + flavin mononucleotide <=> riboflavin + phosphate  (intracellular)
   Genes: ENC_04860

9. ATP:riboflavin 5'-phosphotransferase, EC 2.7.1.26
   H(+) + flavin mononucleotide + ADP <=> riboflavin + ATP  (intracellular)
   Genes: ENC_45420

10. 6,7-Dimethyl-8-(1-D-ribityl)lumazine:6,7-dimethyl-8-(1-D-ribityl)lumazine 2,3-butanediyltransferase, EC 2.5.1.9
   H(+) + riboflavin + 5-amino-6-(D-ribitylamino)uracil <=> H(+) + 2 6,7-dimethyl-8-(1-D-ribityl)lumazine  (intracellular)
   Genes: ENC_13370

11. 5-amino-6-(D-ribitylamino)uracil butanedionetransferase, EC 2.5.1.78, 2.5.1.9
   H(+) + 6,7-dimethyl-8-(1-D-ribityl)lumazine + 2 H2O + phosphate <=> H(+) + 1-deoxy-L-glycero-tetrulose 4-phosphate + 5-amino-6-(D-ribitylamino)uracil  (intracellular)
   Genes: ENC_23440

12. CTP:riboflavin 5'-phosphotransferase, EC 2.7.1.161
   H(+) + CDP + flavin mononucleotide <=> riboflavin + CTP(3-)  (intracellular)
   Genes: ENC_45420

Subsystem: Riboflavin metabolism